One subsystem of AGORA2 Staphylococcus aureus M1109, a genome-scale metabolic model of Staphylococcus aureus M1109, version 2.01: 11 reactions and 3 genes.

1. Cobinamide adenyltransferase, EC 2.5.1.17
   ATP + Cobinamide + H+ ⇌ Adenosyl cobinamide + triphosphate(5-)  (cytosol)

2. Adenosyl cobinamide kinase, EC 2.7.1.156
   Adenosyl cobinamide + ATP → Adenosyl cobinamide phosphate + ADP + H+  (cytosol)

3. Adenosyl cobinamide phosphate guanyltransferase, EC 2.7.1.156
   Adenosyl cobinamide phosphate + GTP + H+ → Adenosine-GDP-cobinamide + Diphosphate  (cytosol)

4. Adenosylcobalamin 5-phosphate synthase, EC 3.1.3.73
   Adenosine-GDP-cobinamide + N1-(alpha-D-ribosyl)-5,6-dimethylbenzimidazole → Adenosylcobalamin + GMP + H+  (cytosol)

5. cob(I)alamin adenosyltransferase, EC 2.5.1.17
   ATP + Cob(I)alamin + H+ ⇌ Adenosylcobalamin + triphosphate(5-)  (cytosol)

6. Oxygen Independent coproporphyrinogen-III oxidase, EC 1.3.99.22
   2 S-Adenosyl-L-methionine + Coproporphyrinogen III → 2 CO2 + 2 5-Deoxyadenosine + 2 L-methionine + Protoporphyrinogen IX  (cytosol)

7. alpha-ribazole 5-phosphate phosphatase, EC 3.1.3.-
   N1-(5-Phospho-alpha-D-ribosyl)-5,6-dimethylbenzimidazole + H2O → phosphate + N1-(alpha-D-ribosyl)-5,6-dimethylbenzimidazole  (cytosol)

8. S adenosyl L methionine uroporphyrinogen III C methyltransferase
   S-Adenosyl-L-methionine + Uroporphyrinogen III ⇌ S-Adenosyl-L-homocysteine + H+ + Precorrin 1  (cytosol)
   Genes: WW5_RS11030

9. S adenosyl L methionine precorrin 1 C methyltransferase
   S-Adenosyl-L-methionine + Precorrin 1 ⇌ S-Adenosyl-L-homocysteine + dihydrosirohydrochlorin  (cytosol)
   Genes: WW5_RS11030

10. sirohydrochlorin dehydrogenase (NAD), EC 1.3.1.76, 2.1.1.107
   dihydrosirohydrochlorin + NAD+ → H+ + NADH + sirohydrochlorin  (cytosol)
   Genes: 1169265.3.337_2.peg or 1169265.3.552_1.peg

11. sirohydrochlorin ferrochelatase, EC 2.1.1.107, 1.3.1.76, 4.99.1.4
   Fe2+ + sirohydrochlorin → 3 H+ + Siroheme  (cytosol)

Subsystem: Vitamin B12 metabolism